A KEGG organism pathway
Organism: Mycoplasma yeatsii (Prokaryotes > Bacteria > Mycoplasmatota > Mycoplasma)
Projected from a reference pathway through KEGG orthologs, so not all of it need apply to this organism.

Reactions:
* Glycine <=> L-Serine. 5,10-Methylenetetrahydrofolate + Glycine + H2O <=> Tetrahydrofolate + L-Serine (R00945, EC 2.1.2.1). Catalysed by glycine hydroxymethyltransferase: glyA (MYE_00660).
* Glycine <=> Ammonia. Glycine + Tetrahydrofolate + NAD+ <=> 5,10-Methylenetetrahydrofolate + Ammonia + CO2 + NADH + H+ (R01221, EC 1.4.1.27). Catalysed by dihydrolipoyl dehydrogenase: MYE_01795, pdhD (MYE_02210).
* 5-Amino-6-(5'-phospho-D-ribitylamino)uracil <=> 5-Amino-6-(1-D-ribitylamino)uracil. 5-Amino-6-(5'-phospho-D-ribitylamino)uracil + H2O <=> 5-Amino-6-(1-D-ribitylamino)uracil + Orthophosphate (R07280, EC 3.1.3.104). Catalysed by 5-amino-6-(5-phospho-D-ribitylamino)uracil phosphatase: MYE_00475.
* Riboflavin <=> FMN. ATP + Riboflavin <=> ADP + FMN (R00549, EC 2.7.1.26). Catalysed by riboflavin kinase / FMN adenylyltransferase: MYE_01245, MYE_01355.
* FMN <=> FAD. ATP + FMN <=> Diphosphate + FAD (R00161, EC 2.7.7.2). Catalysed by riboflavin kinase / FMN adenylyltransferase: MYE_01245, MYE_01355.
* D-Fructose 6-phosphate <=> D-Mannose 6-phosphate. D-Mannose 6-phosphate <=> D-Fructose 6-phosphate (R00772, EC 5.3.1.8). Catalysed by mannose-6-phosphate isomerase: pmi (MYE_02635).
* Anthraniloyl-CoA <=> 2-Methylquinolin-4-ol. Anthraniloyl-CoA + 2 Malonyl-CoA <=> 2-Methylquinolin-4-ol + 3 CO2 + 3 CoA (R12049, EC 2.3.1.-). Catalysed by acyl carrier protein: acpP (MYE_03290).
* L-Methionine <=> S-Adenosyl-L-methionine. Orthophosphate + Diphosphate + S-Adenosyl-L-methionine <=> ATP + L-Methionine + H2O (R00177, EC 2.5.1.6). Catalysed by S-adenosylmethionine synthetase: metK (MYE_02650).
* Carbamoyl phosphate <=> L-Citrulline. Carbamoyl phosphate + L-Ornithine <=> Orthophosphate + L-Citrulline (R01398, EC 2.1.3.3). Catalysed by ornithine carbamoyltransferase: arcB (MYE_02865).
* Pyruvate <=> Phosphoenolpyruvate. ATP + Pyruvate <=> ADP + Phosphoenolpyruvate (R00200, EC 2.7.1.40). Catalysed by pyruvate kinase: pyk (MYE_03085).
* Pyruvate <=> Acetyl-CoA. Pyruvate + CoA + NAD+ <=> Acetyl-CoA + CO2 + NADH + H+ (R00209, EC 1.2.1.104). Catalysed by pyruvate dehydrogenase E1 component subunit alpha: pdhA (MYE_02225); pyruvate dehydrogenase E1 component subunit beta: pdhB (MYE_02220); dihydrolipoyl dehydrogenase: MYE_01795, pdhD; pyruvate dehydrogenase E2 component (dihydrolipoyllysine-residue acetyltransferase): pdhC (MYE_02215).
* 2-Oxoglutarate <=> Succinyl-CoA. 2-Oxoglutarate + CoA + NAD+ <=> Succinyl-CoA + CO2 + NADH + H+ (R08549, EC 1.2.1.105). Catalysed by dihydrolipoyl dehydrogenase: MYE_01795, pdhD.
* 3-Phospho-D-glycerate <=> 3-Phospho-D-glyceroyl phosphate. ATP + 3-Phospho-D-glycerate <=> ADP + 3-Phospho-D-glyceroyl phosphate (R01512, EC 2.7.2.3). Catalysed by phosphoglycerate kinase: pgk (MYE_02810).
* L-Cystathionine <=> L-Homocysteine. L-Cystathionine + H2O <=> L-Homocysteine + Ammonia + Pyruvate (R01286, EC 4.4.1.13). Catalysed by cysteine-S-conjugate beta-lyase: MYE_03550.
* 2-Phospho-D-glycerate <=> Phosphoenolpyruvate. 2-Phospho-D-glycerate <=> Phosphoenolpyruvate + H2O (R00658, EC 4.2.1.11). Catalysed by enolase 1/2/3: eno (MYE_02465).
* 2-Phospho-D-glycerate <=> 3-Phospho-D-glycerate (R01518, EC 5.4.2.12). Catalysed by 2,3-bisphosphoglycerate-independent phosphoglycerate mutase: gpmI (MYE_02920).
* Ammonia <=> Carbamoyl phosphate. ATP + Ammonia + HCO3- <=> ADP + Carbamoyl phosphate + H2O (R00150, EC 2.7.2.2). Catalysed by carbamate kinase: arcC (MYE_02855).
* ATP + Glycerol <=> ADP + sn-Glycerol 3-phosphate (R00847, EC 2.7.1.30). Catalysed by glycerol kinase: glpK (MYE_02490).
* Phosphatidate <=> CDP-diacylglycerol. CTP + Phosphatidate <=> Diphosphate + CDP-diacylglycerol (R01799, EC 2.7.7.41). Catalysed by phosphatidate cytidylyltransferase: cdsA (MYE_00980).
* Phosphatidate <=> 1-Acyl-sn-glycerol 3-phosphate. Phosphatidate + CoA <=> 1-Acyl-sn-glycerol 3-phosphate + Acyl-CoA (R02241, EC 2.3.1.51). Catalysed by 1-acyl-sn-glycerol-3-phosphate acyltransferase: plsC (MYE_02500).
* sn-Glycerol 3-phosphate <=> Glycerone phosphate. sn-Glycerol 3-phosphate + NAD+ <=> Glycerone phosphate + NADH + H+ (R00842, EC 1.1.1.94). Catalysed by glycerol-3-phosphate dehydrogenase (NAD(P)+): gpsA (MYE_01910).
* sn-Glycerol 3-phosphate <=> Glycerone phosphate. sn-Glycerol 3-phosphate + NADP+ <=> Glycerone phosphate + NADPH + H+ (R00844, EC 1.1.1.94). Catalysed by glycerol-3-phosphate dehydrogenase (NAD(P)+): gpsA.
* sn-Glycerol 3-phosphate <=> Glycerone phosphate. sn-Glycerol 3-phosphate + FAD <=> Glycerone phosphate + FADH2 (R00848, EC 1.1.5.3). Catalysed by glycerol-3-phosphate dehydrogenase: glpO (MYE_02495).
* sn-Glycerol 3-phosphate <=> 1-Acyl-sn-glycerol 3-phosphate. Acyl phosphate + sn-Glycerol 3-phosphate <=> 1-Acyl-sn-glycerol 3-phosphate + Orthophosphate (R12241, EC 2.3.1.275). Catalysed by acyl phosphate:glycerol-3-phosphate acyltransferase: plsY (MYE_01225).
* D-Ribulose 5-phosphate <=> D-Xylulose 5-phosphate (R01529, EC 5.1.3.1). Catalysed by ribulose-phosphate 3-epimerase: rpe (MYE_02760).
* D-Fructose 6-phosphate <=> D-Fructose 1,6-bisphosphate. ATP + D-Fructose 6-phosphate <=> ADP + D-Fructose 1,6-bisphosphate (R00756, EC 2.7.1.11). Catalysed by 6-phosphofructokinase 1: pfk (MYE_03080).
* D-Fructose 1,6-bisphosphate <=> Glycerone phosphate + D-Glyceraldehyde 3-phosphate (R01068, EC 4.1.2.13). Catalysed by fructose-bisphosphate aldolase, class II: fba (MYE_03750).
* D-Glyceraldehyde 3-phosphate <=> Glycerone phosphate (R01015, EC 5.3.1.1). Catalysed by triosephosphate isomerase (TIM): tpi (MYE_02930).
* D-Glyceraldehyde 3-phosphate <=> 3-Phospho-D-glyceroyl phosphate. D-Glyceraldehyde 3-phosphate + Orthophosphate + NAD+ <=> 3-Phospho-D-glyceroyl phosphate + NADH + H+ (R01061, EC 1.2.1.12). Catalysed by glyceraldehyde 3-phosphate dehydrogenase (phosphorylating): gap (MYE_02815).
* D-Glyceraldehyde 3-phosphate + D-Fructose 6-phosphate <=> D-Erythrose 4-phosphate + D-Xylulose 5-phosphate. D-Fructose 6-phosphate + D-Glyceraldehyde 3-phosphate <=> D-Erythrose 4-phosphate + D-Xylulose 5-phosphate (R01067, EC 2.2.1.1). Catalysed by transketolase: tkt (MYE_01190).
* D-Glyceraldehyde 3-phosphate + Sedoheptulose 7-phosphate <=> D-Xylulose 5-phosphate + D-Ribose 5-phosphate. Sedoheptulose 7-phosphate + D-Glyceraldehyde 3-phosphate <=> D-Ribose 5-phosphate + D-Xylulose 5-phosphate (R01641, EC 2.2.1.1). Catalysed by transketolase: tkt.
* D-Ribose 5-phosphate <=> 5-Phospho-alpha-D-ribose 1-diphosphate. ATP + D-Ribose 5-phosphate <=> AMP + 5-Phospho-alpha-D-ribose 1-diphosphate (R01049, EC 2.7.6.1). Catalysed by ribose-phosphate pyrophosphokinase: prs (MYE_00375).
* D-Ribose 5-phosphate <=> D-Ribulose 5-phosphate (R01056, EC 5.3.1.6). Catalysed by ribose 5-phosphate isomerase B: rpiB (MYE_00655).
* 2-Oxoadipate <=> Glutaryl-CoA. 2-Oxoadipate + CoA + NAD+ <=> Glutaryl-CoA + CO2 + NADH + H+ (R01933, EC 1.2.1.-). Catalysed by dihydrolipoyl dehydrogenase: MYE_01795, pdhD.
* L-Arginine <=> L-Citrulline. L-Arginine + H2O <=> L-Citrulline + Ammonia (R00552, EC 3.5.3.6). Catalysed by arginine deiminase: arcA (MYE_02870).
* D-Glucose 1-phosphate <=> alpha-D-Glucose 6-phosphate (R00959, EC 5.4.2.2). Catalysed by phosphoglucomutase: manB (MYE_03625).
* alpha-D-Glucose 6-phosphate <=> beta-D-Glucose 6-phosphate (R02739, EC 5.3.1.9). Catalysed by glucose-6-phosphate isomerase: pgiB (MYE_02590).
* 6-Phospho-D-gluconate <=> D-Ribulose 5-phosphate. 6-Phospho-D-gluconate + NADP+ <=> D-Ribulose 5-phosphate + CO2 + NADPH + H+ (R01528, EC 1.1.1.44). Catalysed by 6-phosphogluconate dehydrogenase: gndA (MYE_02575).
* 6-Phospho-D-gluconate <=> D-Ribulose 5-phosphate. 6-Phospho-D-gluconate + NAD+ <=> D-Ribulose 5-phosphate + CO2 + NADH + H+ (R10221, EC 1.1.1.343). Catalysed by 6-phosphogluconate dehydrogenase: gndA.
* alpha-D-Glucose 6-phosphate <=> beta-D-Fructose 6-phosphate (R02740, EC 5.3.1.9). Catalysed by glucose-6-phosphate isomerase: pgiB.
* alpha-D-Glucose 6-phosphate <=> D-Fructose 6-phosphate (R13199, EC 5.3.1.9). Catalysed by glucose-6-phosphate isomerase: pgiB.
* D-Glucose 1-phosphate <=> D-Glucose 6-phosphate (R08639, EC 5.4.2.2). Catalysed by phosphoglucomutase: manB.
* D-Glucose 6-phosphate <=> D-Fructose 6-phosphate (R00771, EC 5.3.1.9). Catalysed by glucose-6-phosphate isomerase: pgiB.
* Aminofructose 6-phosphate <=> Iminoerythrose 4-phosphate. Aminofructose 6-phosphate + D-Ribose 5-phosphate <=> Iminoerythrose 4-phosphate + Sedoheptulose 7-phosphate (R06590, EC 2.2.1.1). Catalysed by transketolase: tkt.
* AMP <=> ADP. ATP + AMP <=> 2 ADP (R00127, EC 2.7.4.3). Catalysed by adenylate kinase: adk (MYE_03415).
* Xanthosine 5'-phosphate <=> Xanthine. Xanthosine 5'-phosphate + Diphosphate <=> Xanthine + 5-Phospho-alpha-D-ribose 1-diphosphate (R02142, EC 2.4.2.8). Catalysed by hypoxanthine phosphoribosyltransferase: hpt-1 (MYE_02475), hpt-2 (MYE_02480).
* Xanthosine <=> Xanthine. Xanthosine + Orthophosphate <=> Xanthine + alpha-D-Ribose 1-phosphate (R02297, EC 2.4.2.1). Catalysed by purine-nucleoside phosphorylase: deoD (MYE_03645).
* (S)-Lactate <=> Pyruvate. (S)-Lactate + NAD+ <=> Pyruvate + NADH + H+ (R00703, EC 1.1.1.27). Catalysed by L-lactate dehydrogenase: ldh (MYE_00365).
* Ethanol <=> Acetaldehyde. Ethanol + NAD+ <=> Acetaldehyde + NADH + H+ (R00754, EC 1.1.1.1). Catalysed by alcohol dehydrogenase, propanol-preferring: adh (MYE_00095).
* Apo-[acyl-carrier protein] <=> Acyl-carrier protein. CoA + Apo-[acyl-carrier protein] <=> Adenosine 3',5'-bisphosphate + Acyl-carrier protein (R01625, EC 2.7.8.7). Catalysed by holo-[acyl-carrier protein] synthase: acpS (MYE_02510).
* 1-(5'-Phosphoribosyl)-5-amino-4-(N-succinocarboxamide)-imidazole <=> 1-(5'-Phosphoribosyl)-5-amino-4-imidazolecarboxamide. 1-(5'-Phosphoribosyl)-5-amino-4-(N-succinocarboxamide)-imidazole <=> Fumarate + 1-(5'-Phosphoribosyl)-5-amino-4-imidazolecarboxamide (R04559, EC 4.3.2.2). Catalysed by adenylosuccinate lyase: purB (MYE_00645).
* Enzyme N6-(dihydrolipoyl)lysine + NAD+ <=> Enzyme N6-(lipoyl)lysine + NADH + H+ (R07618, EC 1.8.1.4). Catalysed by dihydrolipoyl dehydrogenase: MYE_01795, pdhD.

Other genes on the map:
* plsX (MYE_02740): fatty acid/phospholipid synthesis protein PlsX [K03621; EC 2.3.1.274]

This pathway is Biosynthesis of secondary metabolites - Mycoplasma yeatsii.
KEGG pathway myt01110
Class: Pathway map
